Biosynthesis of other secondary metabolites: Streptomycin biosynthesis in an organism or community that the file does not name
Subsystem of iRJ1321_auto (svooss/iSO1949_N_oceanica-GEM), a genome-scale metabolic model of an organism or community that the file does not name. It holds 9 reactions and 16 genes.

1. inositol 2-dehydrogenase, EC 1.1.1.18
   NAD+ + myo-Inositol <=> H+ + Reduced nicotinamide adenine dinucleotide + scyllo-Inosose  (cytoplasm)
   Genes: Naga_100942g1 or Naga_100011g17 or Naga_101197g1 or Naga_100020g47

2. dtdp-l-rhamnose synthetase, EC 1.1.1.-
   NAD+ + dTDP-L-rhamnose <=> H+ + Reduced nicotinamide adenine dinucleotide + dTDP-4-oxo-6-deoxy-D-glucose  (cytoplasm)
   Genes: Naga_100199g4

3. dtdp-4-dehydrorhamnose 3,5-epimerase, EC 5.1.3.13
   dTDP-4-oxo-6-deoxy-D-glucose => dTDP-4-dehydro-beta-L-rhamnose  (cytoplasm)
   Genes: Naga_100199g4

4. dtdp-4-dehydrorhamnose reductase, EC 1.1.1.133
   H+ + Reduced nicotinamide adenine dinucleotide phosphate + dTDP-4-dehydro-beta-L-rhamnose => NADP+ + dTDP-L-rhamnose  (cytoplasm)
   Genes: Naga_100036g45 or Naga_100014g19 or Naga_100012g46 or Naga_100463g6 or Naga_100982g2 or Naga_100008g94 or Naga_100002g174 or Naga_100013g37 or Naga_100199g4

5. inositol 2-dehydrogenase, EC 1.1.1.18
   NAD+ + myo-Inositol <=> H+ + Reduced nicotinamide adenine dinucleotide + scyllo-Inosose  (chloroplast)
   Genes: Naga_100942g1 or Naga_100011g17 or Naga_101197g1 or Naga_100020g47

6. inositol 2-dehydrogenase, EC 1.1.1.18
   NAD+ + myo-Inositol <=> H+ + Reduced nicotinamide adenine dinucleotide + scyllo-Inosose  (mitochondrion)
   Genes: Naga_100942g1 or Naga_100011g17 or Naga_101197g1 or Naga_100020g47

7. glucose-1-phosphate thymidylyltransferase, EC 2.7.7.24
   H+ + D-Glucose 1-phosphate + Deoxythymidine triphosphate => Diphosphate + dTDP-D-glucose  (cytoplasm)

8. dtdp-glucose 4,6-dehydratase, EC 4.2.1.46
   dTDP-D-glucose => H2O + dTDP-4-oxo-6-deoxy-D-glucose  (cytoplasm)
   Genes: Naga_100248g1 or Naga_100982g2 or Naga_100008g94 or Naga_100002g174 or Naga_100013g37

9. inositol-3-phosphate synthase, EC 5.5.1.4
   alpha-d-glucose 6-phosphate => D-myo-Inositol 3-phosphate  (cytoplasm)
   Genes: Naga_100024g61 or Naga_100305g6